EMBL GEMs Clostridium saccharogumia DSM 17460, a genome-scale metabolic model of Clostridium saccharogumia DSM 17460: subsystems with one or two reactions
The model file names no subsystems; reactions are grouped by the subsystem or pathway that their identifiers have in BiGG, VMH, KEGG or MetaCyc, so a group may be only a fragment of its pathway.

1 2 Propanediol Catabolism
- (R)-Propane-1,2-diol -> H2O + Propanal in the cytosol. R Propane 1 2 diol dehydratase, no gene assigned.
- Coenzyme A + Nicotinamide adenine dinucleotide + Propanal <-> H+ + Nicotinamide adenine dinucleotide - reduced + Propanoyl-CoA in the cytosol. Methylmalonate-semialdehyde dehydrogenase (propanol) (EC 1.2.1.87), no gene assigned.

Nucleotides
- DAMP + DATP <-> 2 DADP in the cytosol. Adenylate kinase (d form), encoded by WP_027089966.1.
- CMP + CTP <-> 2 CDP in the cytosol. Adenylate kinase, no gene assigned.

Thiamine metabolism
- 5-amino-1-(5-phospho-D-ribosyl)imidazole + 2 H+ -> 4-Amino-5-hydroxymethyl-2-methylpyrimidine + Glycolaldehyde + Phosphate in the cytosol. 4 amino 5 hydroxymethyl 2 methylpyrimidine synthetase, encoded by WP_027088826.1.
- H2O + Thiamin -> 4-Amino-5-hydroxymethyl-2-methylpyrimidine + 4-Methyl-5-(2-hydroxyethyl)-thiazole + H+ in the cytosol. Thiaminase (EC 3.5.99.2), no gene assigned.

IMP Biosynthesis
- 5-amino-1-(5-phospho-D-ribosyl)imidazole + CO2 <-> 5-amino-1-(5-phospho-D-ribosyl)imidazole-4-carboxylate + H+ in the cytosol. Phosphoribosylaminoimidazole carboxylase (EC 4.1.1.21), encoded by WP_027090131.1.

Glycerolipid metabolism
- D-Glyceraldehyde + H+ + Nicotinamide adenine dinucleotide phosphate - reduced -> Glycerol + Nicotinamide adenine dinucleotide phosphate in the cytosol. Alcohol dehydrogenase  glycerol  NADP (EC 1.1.1.72), encoded by WP_027089048.1.

Phenylalanine, tyrosine and tryptophan biosynthesis
- Chorismate + Ammonium -> Anthranilate + H+ + H2O + Pyruvate in the cytosol. Anthranilate synthase 2 (EC 4.1.3.27), encoded by WP_027089666.1 and WP_027089667.1.

ATP-driven transport
- ATP [cytosol] + H2O [cytosol] + L-Arginine [extracellular space] -> ADP [cytosol] + L-Arginine [cytosol] + H+ [cytosol] + Phosphate [cytosol]. L-arginine transport via ABC system (EC 3.6.3.21), encoded by WP_027089880.1 and WP_027089881.1 and WP_027089882.1.

Aromatic Compound degradation
- ATP + Coenzyme A + 4 H+ + Benzoate -> AMP + Diphosphate + Benzoyl-CoA in the cytosol. Benzoate CoA ligase (EC 6.2.1.25), no gene assigned.
- Coenzyme A + 4 H+ + O-Succinylbenzoyl-CoA <-> Succinyl-CoA + Benzoyl-CoA in the cytosol. Benzoylsuccinyl-CoA thiolase, no gene assigned.

Glycine, serine and threonine metabolism
- Betaine aldehyde + H2O + Nicotinamide adenine dinucleotide -> Glycine betaine + 2 H+ + Nicotinamide adenine dinucleotide - reduced in the cytosol. Betaine-aldehyde dehydrogenase (EC 1.2.1.8), no gene assigned.

Starch and sucrose metabolism
- H2O + Cellobiose -> 2 D-Glucose in the cytosol. Beta-glucosidase (EC 3.2.1.74), encoded by WP_027088567.1.
- H2O + Maltose -> 2 D-Glucose in the cytosol. Alpha glucosidase (EC 3.2.1.20), encoded by WP_027088724.1 or WP_034864384.1.

Cellulose Metabolism
- 2 H2O + Cellulose (n=6 repeating units) -> 3 Cellobiose in the cytosol. Celluase, no gene assigned.

Other function
- Choline + Flavin adenine dinucleotide oxidized -> Betaine aldehyde + Flavin adenine dinucleotide reduced in the cytosol. Choline dehydrogenase  FAD dependent (EC 1.1.99.1), encoded by WP_027089366.1.

Pyrimidine metabolism
- DCMP + H+ + H2O <-> DUMP + Ammonium in the cytosol. DCMP deaminase (EC 3.5.4.12), encoded by WP_027089903.1.
- Cytosine + Alpha-D-Ribose 1-phosphate -> Cytidine + Phosphate in the cytosol. Pyrimidine-nucleoside phosphorylase (cytosine) (EC 2.4.2.2), encoded by WP_027089637.1.

Secondary transporters
- 2-Dehydro-3-deoxy-D-gluconate [extracellular space] + H+ [extracellular space] <-> 2-Dehydro-3-deoxy-D-gluconate [cytosol] + H+ [cytosol]. 2-dehydro-3-deoxy-D-gluconate transport via proton symport, reversible, no gene assigned.

Polyprenyl Metabolism
- Farnesyl diphosphate + 7 Isopentenyl diphosphate -> 7 Diphosphate + All trans Decaprenyl diphosphate in the cytosol. Decaprenyl synthase (EC 2.5.1.91), no gene assigned.
- Isopentenyl diphosphate + All trans Decaprenyl diphosphate -> Diphosphate + Undecaprenyl diphosphate in the cytosol. Undecaprenyl-diphosphate synthase, encoded by WP_027088946.1.

Fatty Acid Degradation
- ATP + Coenzyme A + Tetradecanoate (n-C14:0) -> AMP + Diphosphate + Tetradecanoyl-CoA (n-C14:0CoA) in the cytosol. Fatty acid  CoA ligase  tetradecanoate, encoded by WP_084300784.1.

Fatty Acid Metabolism
- ATP + 9 Coenzyme A + 7 Flavin adenine dinucleotide oxidized + 8 H2O + 8 Nicotinamide adenine dinucleotide + Octadecenoate (n-C18:1) -> 9 Acetyl-CoA + AMP + 7 Flavin adenine dinucleotide reduced + 8 H+ + 8 Nicotinamide adenine dinucleotide - reduced + Diphosphate in the cytosol. FAO10, no gene assigned.
- 3 H+ + Malonyl-CoA + 2 Nicotinamide adenine dinucleotide phosphate - reduced + Octadecanoate (n-C18:0) -> CO2 + Coenzyme A + H2O + 2 Nicotinamide adenine dinucleotide phosphate + Arachidic acid in the cytosol. FAS200, no gene assigned.

Fructose and mannose metabolism
- D-Fructose 1-phosphate <-> Dihydroxyacetone phosphate + D-Glyceraldehyde in the cytosol. D Fructose 1 phosphate D glyceraldehyde 3 phosphate lyase (EC 4.1.2.13), encoded by WP_027088494.1.

Phosphate and sulfur
- O2 + Flavin mononucleotide reduced + Sulfoacetate -> FMN + Glyoxylate + H+ + H2O + Sulfite in the cytosol. FMN dependent monooxygenase  sulfoacetate, no gene assigned.

Membrane bioenergetics
- FMN + H+ + Nicotinamide adenine dinucleotide phosphate - reduced -> Nicotinamide adenine dinucleotide phosphate + Flavin mononucleotide reduced in the cytosol. FMN reductase  NADPH dependent, encoded by WP_027089734.1.

Glyoxylate Metabolism
- ATP + (R)-Glycerate -> 3-Phospho-D-glycerate + ADP + H+ in the cytosol. Glycerate kinase (EC 2.7.1.31), encoded by WP_027089604.1.

Calvin cycle/Pentose phosphate pathway
- (R)-S-Lactoylglutathione <-> Reduced glutathione + Methylglyoxal in the cytosol. Glyoxalase I; Ni-dependent (EC 4.4.1.5), encoded by WP_024720987.1.

Hydrogen production
- H2 + Nicotinamide adenine dinucleotide phosphate -> H+ + Nicotinamide adenine dinucleotide phosphate - reduced in the cytosol. Bidirectional [NiFe] Hydrogenase (EC 1.12.1.5), no gene assigned.

Butanoate metabolism
- CO2 + H2O <-> H+ + Bicarbonate in the cytosol. HCO3 equilibration reaction (EC 4.2.1.1), spontaneous (no gene).

Tyrosine metabolism
- 2-Hydroxyhepta-2-4-dienedioate <-> 2-Oxohept-3-ene-1,7-dioate in the cytosol. 2-hydroxyhepta-2,4-diene-1,7-dioate isomerase, encoded by WP_027088672.1.

Glycine, serine, alanine, and threonine metabolism
- L-Homoserine + Nicotinamide adenine dinucleotide <-> L-Aspartate 4-semialdehyde + H+ + Nicotinamide adenine dinucleotide - reduced in the cytosol. HSDx (EC 1.1.1.3), encoded by WP_027090600.1.
- L-Threonine -> Acetaldehyde + Glycine in the cytosol. Threonine aldolase (EC 4.1.2.5), encoded by WP_027089979.1.

Citrate cycle (TCA cycle)
- Isocitrate + Nicotinamide adenine dinucleotide <-> 2-Oxoglutarate + CO2 + Nicotinamide adenine dinucleotide - reduced in the cytosol. Isocitrate dehydrogenase (NAD) (EC 1.1.1.41), encoded by WP_027088466.1.

ICIT transport
- H+ [extracellular space] + Isocitrate [extracellular space] <-> H+ [cytosol] + Isocitrate [cytosol]. Isocitrate transport inout via proton symport, no gene assigned.

Central Metabolism
- Myo-Inositol + Nicotinamide adenine dinucleotide -> H+ + Nicotinamide adenine dinucleotide - reduced + 2-Inosose in the cytosol. Inositol 2-dehydrogenase (EC 1.1.1.18), no gene assigned.
- ATP + Phosphate + Pyruvate -> AMP + H+ + Phosphoenolpyruvate + Diphosphate in the cytosol. Pyruvate,phosphate dikinase. (EC 2.7.9.1), encoded by WP_027090384.1.

Photosynthesis
- H+ + Nicotinamide adenine dinucleotide phosphate - reduced + 0.5 O2 -> H2O + Nicotinamide adenine dinucleotide phosphate in the cytosol. Mehler reaction (EC 1.6.3.2), encoded by WP_027090796.1.

NAD Metabolism
- ATP + Deamino-NAD+ + L-Glutamine + H2O -> AMP + L-Glutamate + H+ + Nicotinamide adenine dinucleotide + Diphosphate in the cytosol. Nicotinate-mononucleotide adenylyltransferase (EC 6.3.5.1), encoded by WP_027089552.1.

Nicotinate and nicotinamide metabolism
- H+ + Nicotinate + 5-Phospho-alpha-D-ribose 1-diphosphate -> Nicotinate D-ribonucleotide + Diphosphate in the cytosol. NAPRTase (EC 2.4.2.11), encoded by WP_027090471.1.

Biomass and maintenance functions
- ATP + H2O -> ADP + H+ + Phosphate in the cytosol. Nucleoside-triphosphatase (ATP) (EC 3.6.4.9), encoded by WP_027088508.1 or WP_027088598.1 or WP_027090571.1.
- ATP + H2O -> ADP + H+ + Phosphate in the cytosol. ATP maintenance requirement (EC 3.6.1.15, 3.6.1.3, 3.6.1.5), spontaneous (no gene).

Nitrite metabolism
- Nitrate + Reduced thioredoxin -> H2O + Nitrite + Oxidized thioredoxin in the cytosol. NTRARz, encoded by WP_027089395.1.

Nitrogen metabolism
- 3 Ubiquinol-8 [cytosol] + 2 H+ [periplasm] + Nitrite [periplasm] -> 3 Ubiquinone-8 [cytosol] + 2 H2O [periplasm] + Ammonium [periplasm]. Nitrite Reductase (Ubiquinole-8, periplasm), no gene assigned.

Sulfur metabolism
- H2O + 3'-Phosphoadenylyl sulfate -> 2 H+ + Adenosine 3',5'-bisphosphate + Sulfate in the cytosol. PAPSSH (EC 3.6.2.2), no gene assigned.
- 5 H+ + 3 Nicotinamide adenine dinucleotide phosphate - reduced + Sulfite -> 3 H2O + Hydrogen sulfide + 3 Nicotinamide adenine dinucleotide phosphate in the cytosol. Sulfite reductase (NADPH2) (EC 1.8.1.2), no gene assigned.

Propanoate metabolism
- ATP + Bicarbonate + Propanoyl-CoA -> ADP + H+ + (S)-Methylmalonyl-CoA + Phosphate in the cytosol. Propionyl-CoA carboxylase (EC 6.4.1.3), no gene assigned.

Respiration
- ATP + Diphosphate -> ADP + Inorganic triphosphate in the cytosol. Polyphosphate kinase, encoded by WP_027088920.1.
- ATP + Phosphate -> ADP + Diphosphate in the cytosol. Polyphosphate kinase, encoded by WP_027088920.1.

Starch metabolism
- 399 H2O + Pullulan (n=1200 repeat units, alpha-1,4 and alph-1,6 bounds) -> 400 Maltotriose in the extracellular space. Pullulane hydrolysis by alpha-1,6 pullulanase and ?, encoded by WP_027090249.1.

Vitamin B6 metabolism
- O2 + Pyridoxine -> Hydrogen peroxide + Pyridoxal in the cytosol. Pyridoxine oxidase (EC 1.4.3.5), encoded by WP_027090633.1.

Raffinose Metabolism
- H2O + Raffinose -> D-Fructose + Melibiose in the cytosol. Raffinose hydrolyzing enzyme (EC 3.2.1.26), encoded by WP_034864656.1 or WP_051592809.1 or WP_051592829.1.

Pentose and glucuronate interconversions
- ATP + D-Ribulose -> ADP + H+ + D-Ribulose 5-phosphate in the cytosol. RBK Dr (EC 2.7.1.16, 2.7.1.47), no gene assigned.

Glycogen and sucrose metabolism
- D-Fructose 6-phosphate + UDPglucose -> H+ + Sucrose 6-phosphate + UDP in the cytosol. Sucrose phosphate synthase (EC 2.4.1.14), encoded by WP_027090081.1.
- H2O + Sucrose 6-phosphate -> Phosphate + Sucrose in the cytosol. Sucrose-phosphate phosphatase (EC 3.1.3.24), encoded by WP_027090228.1.

Oxidoreduction of electron transfer metabolites
- H+ + Nicotinamide adenine dinucleotide phosphate - reduced + Succinyl-CoA <-> Coenzyme A + Nicotinamide adenine dinucleotide phosphate + Succinic semialdehyde in the cytosol. Succinyl-coA reductase (NADPH) (EC 1.2.1.76), no gene assigned.

Lipopolysaccharide biosynthesis
- DTDP-L-rhamnose + Nicotinamide adenine dinucleotide phosphate <-> DTDP-4-dehydro-6-deoxy-L-mannose + H+ + Nicotinamide adenine dinucleotide phosphate - reduced in the cytosol. DTDP-4-dehydrorhamnose reductase (EC 1.1.1.133), encoded by WP_027090613.1.

Cofactor and Prosthetic Group Metabolism
- Hydrogen peroxide + Reduced thioredoxin -> 2 H2O + Oxidized thioredoxin in the cytosol. Hydrogen peroxide reductase (thioredoxin) (EC 1.11.1.16), encoded by (WP_027089395.1 and WP_034864421.1) or (WP_027090034.1 and WP_034864421.1).

Nucleotide interconversion
- DUMP + Reduced FMN + 5,10-Methylenetetrahydrofolate -> DTMP + FMN + 5,6,7,8-Tetrahydrofolate in the cytosol. TMDSf (EC 2.1.1.45), no gene assigned.

Tryptophan metabolism
- 2-Oxoglutarate + L-Tryptophan <-> L-Glutamate + Indolepyruvate in the cytosol. Tryptophan transaminase (EC 2.6.1.27), encoded by WP_024721943.1 or WP_027089701.1 or WP_034864138.1.

Aminosugar metabolism
- H2O + UDP-N-acetyl-D-glucosamine -> N-Acetyl-D-mannosamine + H+ + UDP in the cytosol. UDP-N-acetyl-D-glucosamine 2-epimerase (Hydrolysis) (EC 5.1.3.7), encoded by WP_027090023.1.